Path2Models BMID000000140628: Fatty acid biosynthesis
Organism: Burkholderia pseudomallei (strain 1106a)
45 reactions and 30 genes.
The model assigns no subsystems; reactions are grouped by the KEGG pathway of their KEGG reaction, so a group may be only a fragment of its pathway. Arrows are two-way because the pipeline did not curate directions.

- H(+) + NADH(2-) + (2E)-Octadecenoyl-[acp] <=> Octadecanoyl-[acyl-carrier protein] + NAD(+) in the intracellular. R07765 (EC 1.3.1.93), encoded by BURPS1106A_2548 or BURPS1106A_A0982.
- Oleoyl-[acyl-carrier protein] + 2 H2O + an oxidized electron acceptor <=> Octadecanoyl-[acyl-carrier protein] + AH2 + dioxygen in the intracellular. Acyl-[acyl-carrier-protein],hydrogen-donor:oxygen oxidoreductase (EC 1.14.19.2), encoded by BURPS1106A_0976.
- H(+) + NADH(2-) + trans-Hexadec-2-enoyl-[acp] <=> NAD(+) + palmitoyl-[acyl-carrier protein] in the intracellular. Hexadecanoyl-[acyl-carrier protein]:malonyl-CoA C-acyltransferase(decarboxylating, oxoacyl- and enoyl-reducing) (EC 1.3.1.9, 2.3.1.86), encoded by BURPS1106A_2548 or BURPS1106A_A0982.
- CO(2) + 3-Oxostearoyl-[acp] + holo-[acyl-carrier protein] <=> carboxyacetyl-[acyl-carrier protein] + palmitoyl-[acyl-carrier protein] in the intracellular. R07762 (EC 2.3.1.179, 2.3.1.199, 2.3.1.41), encoded by BURPS1106A_2849.
- H(+) + trans-Hexadec-2-enoyl-[acp] + NADPH <=> NADP(+) + palmitoyl-[acyl-carrier protein] in the intracellular. Hexadecanoyl-[acyl-carrier protein:malonyl-CoA C-acyltransferase(decarboxylating, oxoacyl- and enoyl-reducing and thioester-hydrolysing) (EC 1.3.1.10, 2.3.1.85), encoded by BURPS1106A_2548 or BURPS1106A_A0982.
- H(+) + 3-Oxostearoyl-[acp] + NADPH <=> 3-Hydroxyoctadecanoyl-[acp] + NADP(+) in the intracellular. R07763 (EC 1.1.1.100), encoded by BURPS1106A_1082 or BURPS1106A_1243 or BURPS1106A_2851 or BURPS1106A_A1085 or BURPS1106A_A1197 or BURPS1106A_A1687.
- H2O + (2E)-Octadecenoyl-[acp] <=> 3-Hydroxyoctadecanoyl-[acp] in the intracellular. R07764 (EC 4.2.1.134), encoded by BURPS1106A_2481.
- H(+) + 3-oxopalmitoyl-[acyl-carrier protein] + NADPH <=> (3R)-3-Hydroxypalmitoyl-[acyl-carrier protein] + NADP(+) in the intracellular. (3R)-3-Hydroxypalmitoyl-[acyl-carrier-protein]:NADP+ oxidoreductase (EC 1.1.1.100, 2.3.1.85, 2.3.1.86), encoded by BURPS1106A_1082 or BURPS1106A_1243 or BURPS1106A_2851 or BURPS1106A_A1085 or BURPS1106A_A1197 or BURPS1106A_A1687.
- H2O + trans-Hexadec-2-enoyl-[acp] <=> (3R)-3-Hydroxypalmitoyl-[acyl-carrier protein] in the intracellular. (3R)-3-Hydroxypalmitoyl-[acyl-carrier-protein] hydro-lyase (EC 2.3.1.85, 2.3.1.86, 4.2.1.59, 4.2.1.61), encoded by BURPS1106A_2481.
- H(+) + 3-Oxotetradecanoyl-[acp] + NADPH <=> (3R)-3-Hydroxytetradecanoyl-[acyl-carrier protein] + NADP(+) in the intracellular. (3R)-3-Hydroxytetradecanoyl-[acyl-carrier-protein]:NADP+ oxidoreductase (EC 1.1.1.100, 2.3.1.85, 2.3.1.86), encoded by BURPS1106A_1082 or BURPS1106A_1243 or BURPS1106A_2851 or BURPS1106A_A1085 or BURPS1106A_A1197 or BURPS1106A_A1687.
- H2O + trans-Tetradec-2-enoyl-[acp] <=> (3R)-3-Hydroxytetradecanoyl-[acyl-carrier protein] in the intracellular. (3R)-3-Hydroxypalmitoyl-[acyl-carrier-protein] hydro-lyase (EC 2.3.1.85, 2.3.1.86, 4.2.1.59, 4.2.1.61), encoded by BURPS1106A_2481.
- H(+) + 3-Oxododecanoyl-[acp] + NADPH <=> (R)-3-Hydroxydodecanoyl-[acp] + NADP(+) in the intracellular. (3R)-3-Hydroxydodecanoyl-[acyl-carrier-protein]:NADP+ oxidoreductase (EC 1.1.1.100, 2.3.1.85, 2.3.1.86), encoded by BURPS1106A_1082 or BURPS1106A_1243 or BURPS1106A_2851 or BURPS1106A_A1085 or BURPS1106A_A1197 or BURPS1106A_A1687.
- H2O + trans-Dodec-2-enoyl-[acp] <=> (R)-3-Hydroxydodecanoyl-[acp] in the intracellular. (3R)-3-Hydroxybutanoyl-[acyl-carrier-protein] hydro-lyase (EC 2.3.1.85, 2.3.1.86, 4.2.1.58, 4.2.1.59, 4.2.1.60, 4.2.1.61), encoded by BURPS1106A_2481.
- H(+) + 3-Oxodecanoyl-[acp] + NADPH <=> (3R)-3-Hydroxydecanoyl-[acyl-carrier protein] + NADP(+) in the intracellular. (3R)-3-Hydroxydecanoyl-[acyl-carrier-protein]:NADP+ oxidoreductase (EC 1.1.1.100, 2.3.1.85, 2.3.1.86), encoded by BURPS1106A_1082 or BURPS1106A_1243 or BURPS1106A_2851 or BURPS1106A_A1085 or BURPS1106A_A1197 or BURPS1106A_A1687.
- H2O + trans-Dec-2-enoyl-[acp] <=> (3R)-3-Hydroxydecanoyl-[acyl-carrier protein] in the intracellular. (3R)-3-Hydroxybutanoyl-[acyl-carrier-protein] hydro-lyase (EC 2.3.1.85, 2.3.1.86, 4.2.1.58, 4.2.1.59, 4.2.1.60, 4.2.1.61), encoded by BURPS1106A_2481.
- H(+) + 3-Oxooctanoyl-[acp] + NADPH <=> (3R)-3-Hydroxyoctanoyl-[acyl-carrier protein] + NADP(+) in the intracellular. (3R)-3-Hydroxyoctanoyl-[acyl-carrier-protein]:NADP+ oxidoreductase (EC 1.1.1.100, 2.3.1.85, 2.3.1.86), encoded by BURPS1106A_1082 or BURPS1106A_1243 or BURPS1106A_2851 or BURPS1106A_A1085 or BURPS1106A_A1197 or BURPS1106A_A1687.
- H2O + trans-Oct-2-enoyl-[acp] <=> (3R)-3-Hydroxyoctanoyl-[acyl-carrier protein] in the intracellular. (3R)-3-Hydroxybutanoyl-[acyl-carrier-protein] hydro-lyase (EC 2.3.1.85, 2.3.1.86, 4.2.1.58, 4.2.1.59, 4.2.1.61), encoded by BURPS1106A_2481.
- H(+) + 3-Oxohexanoyl-[acp] + NADPH <=> (R)-3-Hydroxyhexanoyl-[acp] + NADP(+) in the intracellular. (3R)-3-Hydroxyhexanoyl-[acyl-carrier-protein]:NADP+ oxidoreductase (EC 1.1.1.100, 2.3.1.85, 2.3.1.86), encoded by BURPS1106A_1082 or BURPS1106A_1243 or BURPS1106A_2851 or BURPS1106A_A1085 or BURPS1106A_A1197 or BURPS1106A_A1687.
- H2O + trans-Hex-2-enoyl-[acp] <=> (R)-3-Hydroxyhexanoyl-[acp] in the intracellular. (3R)-3-Hydroxybutanoyl-[acyl-carrier-protein] hydro-lyase (EC 2.3.1.85, 2.3.1.86, 4.2.1.58, 4.2.1.59), encoded by BURPS1106A_2481.
- H(+) + acetoacetyl-[acyl-carrier protein] + NADPH <=> NADP(+) + (3R)-3-Hydroxybutanoyl-[acyl-carrier protein] in the intracellular. (3R)-3-Hydroxybutanoyl-[acyl-carrier protein]:NADP+ oxidoreductase (EC 1.1.1.100, 2.3.1.85, 2.3.1.86), encoded by BURPS1106A_1082 or BURPS1106A_1243 or BURPS1106A_2851 or BURPS1106A_A1085 or BURPS1106A_A1197 or BURPS1106A_A1687.
- H2O + But-2-enoyl-[acyl-carrier protein] <=> (3R)-3-Hydroxybutanoyl-[acyl-carrier protein] in the intracellular. (3R)-3-Hydroxybutanoyl-[acyl-carrier-protein] hydro-lyase (EC 4.2.1.58, 4.2.1.59), encoded by BURPS1106A_2481.
- H(+) + trans-Tetradec-2-enoyl-[acp] + NADPH <=> NADP(+) + myristoyl-[acyl-carrier protein] in the intracellular. Tetradecanoyl-[acyl-carrier protein]:malonyl-CoA C-acyltransferase(decarboxylating, oxoacyl- and enoyl-reducing and thioester-hydrolysing) (EC 1.3.1.10, 2.3.1.85), encoded by BURPS1106A_2548 or BURPS1106A_A0982.
- CO(2) + 3-oxopalmitoyl-[acyl-carrier protein] + holo-[acyl-carrier protein] <=> carboxyacetyl-[acyl-carrier protein] + myristoyl-[acyl-carrier protein] in the intracellular. Tetradecanoyl-[acyl-carrier protein]:malonyl-[acyl-carrier-protein] C-acyltransferase (decarboxylating) (EC 2.3.1.179, 2.3.1.180, 2.3.1.41, 2.3.1.85, 2.3.1.86), encoded by BURPS1106A_2849.
- acetyl-[acyl-carrier protein] + carboxyacetyl-[acyl-carrier protein] <=> acetoacetyl-[acyl-carrier protein] + CO(2) + holo-[acyl-carrier protein] in the intracellular. Acyl-[acyl-carrier-protein]:malonyl-[acyl-carrier-protein] C-acyltransferase (decarboxylating) (EC 2.3.1.179, 2.3.1.180, 2.3.1.41, 2.3.1.85, 2.3.1.86), encoded by BURPS1106A_2853 or BURPS1106A_3957 or BURPS1106A_3959 or BURPS1106A_A0656 or BURPS1106A_2849.
- CoA + acetyl-[acyl-carrier protein] <=> acetyl-CoA(4-) + holo-[acyl-carrier protein] in the intracellular. acetyl-CoA:[acyl-carrier-protein] S-acetyltransferase (EC 2.3.1.179, 2.3.1.180, 2.3.1.38, 2.3.1.41, 2.3.1.85, 2.3.1.86), encoded by BURPS1106A_2853 or BURPS1106A_3957 or BURPS1106A_3959 or BURPS1106A_A0656 or MetaCyc_GHVF_5077_MONOMER or MetaCyc_GHVF_1999_MONOMER or MetaCyc_GHVF_2335_MONOMER or MetaCyc_GHVF_3563_MONOMER or MetaCyc_GHVF_4040_MONOMER.
- CO(2) + 3-Oxotetradecanoyl-[acp] + holo-[acyl-carrier protein] <=> carboxyacetyl-[acyl-carrier protein] + a dodecanoyl-[acp] in the intracellular. dodecanoyl-[acyl-carrier-protein]:malonyl-[acyl-carrier-protein] C-acyltransferase (decarboxylating) (EC 2.3.1.179, 2.3.1.180, 2.3.1.41, 2.3.1.85, 2.3.1.86), encoded by BURPS1106A_2849.
- H(+) + NADH(2-) + trans-Dodec-2-enoyl-[acp] <=> a dodecanoyl-[acp] + NAD(+) in the intracellular. Dodecanoyl-[acyl-carrier protein]:malonyl-CoA C-acyltransferase(decarboxylating, oxoacyl- and enoyl-reducing) (EC 1.3.1.9, 2.3.1.86), encoded by BURPS1106A_2548 or BURPS1106A_A0982.
- H(+) + trans-Dodec-2-enoyl-[acp] + NADPH <=> NADP(+) + a dodecanoyl-[acp] in the intracellular. Dodecanoyl-[acyl-carrier protein]: malonyl-CoA C-acyltransferase(decarboxylating, oxoacyl- and enoyl-reducing and thioester-hydrolysing) (EC 1.3.1.10, 2.3.1.85), encoded by BURPS1106A_2548 or BURPS1106A_A0982.
- H2O + a dodecanoyl-[acp] <=> H(+) + laurate + holo-[acyl-carrier protein] in the intracellular. Dodecanoyl-[acyl-carrier-protein] hydrolase (EC 3.1.2.14, 3.1.2.21), no gene assigned.
- CO(2) + 3-Oxododecanoyl-[acp] + holo-[acyl-carrier protein] <=> decanoyl-[acyl-carrier protein] + carboxyacetyl-[acyl-carrier protein] in the intracellular. Decanoyl-[acyl-carrier protein]:malonyl-[acyl-carrier-protein] C-acyltransferase (decarboxylating) (EC 2.3.1.179, 2.3.1.180, 2.3.1.41, 2.3.1.85, 2.3.1.86), encoded by BURPS1106A_2849.
- H(+) + NADH(2-) + trans-Dec-2-enoyl-[acp] <=> decanoyl-[acyl-carrier protein] + NAD(+) in the intracellular. Decanoyl-[acyl-carrier protein]:malonyl-CoA C-acyltransferase(decarboxylating, oxoacyl- and enoyl-reducing) (EC 1.3.1.9, 2.3.1.86), encoded by BURPS1106A_2548 or BURPS1106A_A0982.
- H(+) + trans-Dec-2-enoyl-[acp] + NADPH <=> decanoyl-[acyl-carrier protein] + NADP(+) in the intracellular. Decanoyl-[acyl-carrier protein]:malonyl-CoA C-acyltransferase(decarboxylating, oxoacyl- and enoyl-reducing and thioester-hydrolysing) (EC 1.3.1.10, 2.3.1.85), encoded by BURPS1106A_2548 or BURPS1106A_A0982.
- H(+) + trans-Oct-2-enoyl-[acp] + NADPH <=> NADP(+) + octanoyl-[acyl-carrier protein] in the intracellular. Octanoyl-[acyl-carrier protein]:malonyl-CoA C-acyltransferase(decarboxylating, oxoacyl- and enoyl-reducing and thioester-hydrolysing) (EC 1.3.1.10, 2.3.1.85), encoded by BURPS1106A_2548 or BURPS1106A_A0982.
- H(+) + trans-Hex-2-enoyl-[acp] + NADPH <=> Hexanoyl-[acp] + NADP(+) in the intracellular. Hexanoyl-[acyl-carrier protein]:oxoacyl- and enoyl-reducing and thioester-hydrolysing) (EC 1.3.1.10, 2.3.1.85), encoded by BURPS1106A_2548 or BURPS1106A_A0982.
- CO(2) + 3-Oxooctanoyl-[acp] + holo-[acyl-carrier protein] <=> carboxyacetyl-[acyl-carrier protein] + Hexanoyl-[acp] in the intracellular. hexanoyl-[acyl-carrier protein]:malonyl-[acyl-carrier-protein] C-acyltransferase (decarboxylating) (EC 2.3.1.179, 2.3.1.180, 2.3.1.41, 2.3.1.85, 2.3.1.86), encoded by BURPS1106A_2849.
- H(+) + NADH(2-) + trans-Hex-2-enoyl-[acp] <=> Hexanoyl-[acp] + NAD(+) in the intracellular. Hexanoyl-[acyl-carrier protein]:malonyl-CoA C-acyltransferase(decarboxylating, oxoacyl- and enoyl-reducing) (EC 1.3.1.9, 2.3.1.86), encoded by BURPS1106A_2548 or BURPS1106A_A0982.
- H(+) + NADH(2-) + trans-Tetradec-2-enoyl-[acp] <=> myristoyl-[acyl-carrier protein] + NAD(+) in the intracellular. Tetradecanoyl-[acyl-carrier protein]:malonyl-CoA C-acyltransferase(decarboxylating, oxoacyl- and enoyl-reducing) (EC 1.3.1.9, 2.3.1.86), encoded by BURPS1106A_2548 or BURPS1106A_A0982.
- H(+) + NADH(2-) + trans-Oct-2-enoyl-[acp] <=> NAD(+) + octanoyl-[acyl-carrier protein] in the intracellular. Octanoyl-[acyl-carrier protein]:malonyl-CoA C-acyltransferase(decarboxylating, oxoacyl- and enoyl-reducing) (EC 1.3.1.9, 2.3.1.86), encoded by BURPS1106A_2548 or BURPS1106A_A0982.
- H(+) + NADH(2-) + But-2-enoyl-[acyl-carrier protein] <=> Butyryl-[acp] + NAD(+) in the intracellular. Butyryl-[acyl-carrier protein]:malonyl-CoA C-acyltransferase(decarboxylating, oxoacyl- and enoyl-reducing) (EC 1.3.1.9, 2.3.1.86), encoded by BURPS1106A_2548 or BURPS1106A_A0982.
- CO(2) + 3-Oxohexanoyl-[acp] + holo-[acyl-carrier protein] <=> carboxyacetyl-[acyl-carrier protein] + Butyryl-[acp] in the intracellular. butyryl-[acyl-carrier protein]:malonyl-[acyl-carrier-protein] C-acyltransferase (decarboxylating) (EC 2.3.1.179, 2.3.1.180, 2.3.1.41, 2.3.1.85, 2.3.1.86), encoded by BURPS1106A_2849.
- H(+) + But-2-enoyl-[acyl-carrier protein] + NADPH <=> Butyryl-[acp] + NADP(+) in the intracellular. Butyryl-[acyl-carrier protein]:malonyl-CoA C-acyltransferase(decarboxylating, oxoacyl- and enoyl-reducing and thioester-hydrolysing) (EC 1.3.1.10), encoded by BURPS1106A_2548 or BURPS1106A_A0982.
- CO(2) + 3-Oxodecanoyl-[acp] + holo-[acyl-carrier protein] <=> carboxyacetyl-[acyl-carrier protein] + octanoyl-[acyl-carrier protein] in the intracellular. Octanoyl-[acyl-carrier protein]:malonyl-[acyl-carrier-protein] C-acyltransferase (decarboxylating) (EC 2.3.1.179, 2.3.1.180, 2.3.1.41, 2.3.1.85, 2.3.1.86), encoded by BURPS1106A_2849.
- CoA + carboxyacetyl-[acyl-carrier protein] <=> malonyl-CoA(5-) + holo-[acyl-carrier protein] in the intracellular. Malonyl-CoA:[acyl-carrier-protein] S-malonyltransferase (EC 2.3.1.0, 2.3.1.39, 2.3.1.85, 2.3.1.86), encoded by BURPS1106A_1488 or BURPS1106A_2852 or BURPS1106A_A0428.
- H(+) + malonyl-CoA(5-) + ADP + phosphate <=> acetyl-CoA(4-) + ATP + bicarbonate in the intracellular. Acetyl-CoA:carbon-dioxide ligase (ADP-forming) (EC 6.4.1.2), encoded by BURPS1106A_2594 or BURPS1106A_3503 or BURPS1106A_3504 or BURPS1106A_A0272 or BURPS1106A_A2304.
- diphosphate(3-) + AMP + palmitoyl-CoA <=> palmitate + CoA + ATP in the intracellular. Palmitate:CoA ligase (AMP-forming) (EC 6.2.1.12, 6.2.1.3), encoded by BURPS1106A_1803 or BURPS1106A_3563.